Glycerolipid metabolism in Porphyromonas gingivalis A7A1-28
Subsystem of 1403338.3 (emmamglass/PATHGENN), a genome-scale metabolic model of Porphyromonas gingivalis A7A1-28. It holds 3 reactions and 4 genes.
The model file names no subsystems; reactions are grouped by the subsystem or pathway that their identifiers have in BiGG, VMH, KEGG or MetaCyc, so a group may be only a fragment of its pathway.
The model names genes by KEGG entries, such as pswu:SY83_20815. These are probably homologs, not this organism's own genes.

1. Phosphatidylglycerol:Membrane-Derived-Oligosaccharide-D-Glucose Glycerophosphotransferase, EC 2.7.8.20
   Phosphatidylglycerol + Diglucosyl-diacylglycerol ⇌ Glycerophosphoglycoglycerolipid + 1,2-Diacyl-sn-glycerol  (cytosol)
   Genes: pswu:SY83_20815 or pana:BBH88_17135

2. ATP:1,2-diacylglycerol 3-phosphotransferase, EC 2.7.1.107
   ATP + 1,2-Diacyl-sn-glycerol ⇌ ADP + H+ + 1,2-diacyl-sn-glycerol 3-phosphate  (cytosol)
   Genes: pcre:NCTC12858_00586

3. Digalactosyl-diacylglycerol galactohydrolase, EC 3.2.1.22
   2,3-Di-O-acyl-1-O-(6-O-alpha-D-galactosyl-beta-D-galactosyl)-D- glycerol + H2O ⇌ MGDG + alpha-D-Galactose  (cytosol)
   Genes: pgn:PGN_2032

Genes: pswu:SY83_20815, pana:BBH88_17135, pcre:NCTC12858_00586, pgn:PGN_2032